ML_bin_25_pep (JianfengLiu1/Biohydrogen_GEMs_iMeta): genome-scale metabolic model of an organism or community that the file does not name
File ML_bin_25_pep.xml in the GitHub repository JianfengLiu1/Biohydrogen_GEMs_iMeta.

The model has 1231 reactions, 873 metabolites and 371 genes. Metabolites by compartment: cytosol 612, extracellular space 154, periplasm 107.
The model file names no subsystems; reactions are grouped by the subsystem or pathway that their identifiers have in BiGG, VMH, KEGG or MetaCyc, so a group may be only a fragment of its pathway.

Subsystems (reactions, genes):
- Exchange and demand reactions: 157, 0
- Nucleotide Salvage Pathway: 80, 36
- Transport: 75, 25
- Cofactor and Prosthetic Group Biosynthesis: 73, 51
- Transport, Inner Membrane: 70, 21
- Glycerophospholipid metabolism: 52, 5
- Membrane Lipid Metabolism: 35, 7
- Amino Acid Metabolism: 34, 4
- Cell Envelope Biosynthesis: 33, 16
- Alternate Carbon Metabolism: 32, 26
- Murein Recycling: 30, 11
- Nucleotide Metabolism: 30, 8
- Transport, Outer Membrane Porin: 24, 4
- Transport, extracellular: 22, 9
- Purine and Pyrimidine Biosynthesis: 22, 20
- Glycolysis / Gluconeogenesis: 20, 23
- Arginine and proline metabolism: 19, 10
- Inorganic Ion Transport and Metabolism: 19, 11
- Tyrosine, Tryptophan, and Phenylalanine Metabolism: 17, 11
- Methionine Metabolism: 16, 11
- Cysteine Metabolism: 14, 13
- Threonine and Lysine Metabolism: 13, 8
- Valine, leucine, and isoleucine metabolism: 12, 3
- Transport, Outer Membrane: 12, 2
- Folate Metabolism: 11, 11
- Oxidative Phosphorylation: 11, 8
- Histidine metabolism: 11, 6
- Murein Biosynthesis: 11, 9
- ATP-driven transport: 10, 3
- Reactions with no subsystem: 9, 4
- Pentose phosphate pathway: 9, 8
- Cofactor and Prosthetic Group Metabolism: 9, 6
- Butanoate metabolism: 8, 7
- Lipids: 8, 7
- Pyruvate metabolism: 8, 9
- Glycine and Serine Metabolism: 8, 8
- Citric Acid Cycle: 7, 8
- Purine metabolism: 7, 6
- Aromatic Compound degradation: 7, 1
- Pyrimidine metabolism: 7, 3
- Mannan Metabolism: 7, 1
- Glutamate metabolism: 7, 6
- Alanine and Aspartate Metabolism: 6, 10
- Nitrogen metabolism: 6, 4
- Amino acids and related molecules: 6, 2
- Metabolite Repair: 6, 1
- Fructose and mannose metabolism: 5, 4
- Nucleotides and nucleic acids: 5, 4
- Stickland Reaction: 5, 3
- Heavy Metal Tolerance: 5, 2
- Valine, leucine and isoleucine degradation: 5, 3
- Anaplerotic Reactions: 5, 4
- NAD Metabolism: 5, 3
- Fatty Acid Degradation: 4, 2
- Selenoamino acid metabolism: 4, 2
- Lipid Metabolism: 4, 2
- Fatty acid synthesis: 4, 5
- Riboflavin metabolism: 3, 3
- Galactose metabolism: 3, 1
- Transport of unknown mechanism: 3, 0
- Propanoate metabolism: 2, 2
- Nucleotides: 2, 3
- Transport, ABC system: 2, 1
- Sulfur metabolism: 2, 1
- ROS Detoxification: 2, 3
- Glyoxylate and dicarboxylate metabolism: 2, 3
- Folate biosynthesis: 2, 1
- Pyrimidine catabolism: 2, 1
- Terpenoid backbone biosynthesis: 2, 1
- Transport, solvent extrusion: 2, 2
- Oxidoreduction of electron transfer metabolites: 2, 3
- Central Metabolism: 2, 3
- TCA cycle: 2, 1
- Glycine, serine and threonine metabolism: 2, 5
- Carbohydrate Metabolism: 2, 2
- Mannitol Metabolism: 2, 0
- Vitamins and Cofactor Biosynthesis: 2, 1
- Biomass and maintenance functions: 2, 2
- Alternate Carbon: 1, 1
- Pantothenate and CoA biosynthesis: 1, 1
- Cofactor and Prosthetic Group Biosynthesis, Thiamine Metabolism: 1, 0
- Alanine, aspartate and glutamate metabolism: 1, 0
- Alternate Carbon, Butanediol Metabolism: 1, 1
- Purine metabolism (De novo): 1, 1
- IMP Biosynthesis: 1, 1
- Cofactor and Prosthetic Group Biosynthesis, Pantothenate and CoA Biosynthesis: 1, 1
- Nicotinate and nicotinamide metabolism: 1, 1
- arsenate detoxification II: 1, 1
- Coenzymes and prosthetic groups: 1, 0
- Lysine biosynthesis: 1, 0
- Alternate Carbon and Nitrogen source, D Amino acids Metabolism: 1, 0
- Energy Metabolism: 1, 3
- Beta oxidation of unsaturated fatty acids: 1, 0
- Fatty Acid Metabolism: 1, 0
- Iron uptake and metabolism: 1, 0
- One carbon pool by folate: 1, 1
- Putative Transporters: 1, 0
- Glutathione metabolism: 1, 1
- Hydrogen production: 1, 4
- Nitrite metabolism: 1, 1
- Sulfite metabolism: 1, 0
- Citrate cycle (TCA cycle): 1, 1
- Fatty acid elongation: 1, 4
- Respiratory chain: 1, 1
- Photosynthesis: 1, 1
- Methylglyoxal Metabolism: 1, 0
- Secondary transporters: 1, 2
- beta-Alanine metabolism: 1, 1
- Other: 1, 0
- Energy Production and Conversion: 1, 1
- CoA Biosynthesis: 1, 1
- Amino acid metabolism: Proline and Arginine metabolism: 1, 0
- Sulfur Cysteine and methionine metabolism: 1, 0
- Aminosugar metabolism: 1, 1
- Cell Wall/Membrane/Envelope Metabolism: 1, 1
- Channel-type facilitator: 1, 1
- Aminosugars metabolism: 1, 0
- Phenylalanine, tyrosine and tryptophan biosynthesis: 1, 0
- Wood Ljungadhl Pathway: 1, 0
- Amino acid metabolism: Valine, Leucine and Isoleucine biosynthesis: 1, 0
- Amino sugar metabolism: 1, 0
- Valine, leucine and isoleucine biosynthesis: 1, 0
- Intracellular demand: 1, 0

Biomass reaction Biomass reaction: 0.000223 10-Formyltetrahydrofolate + 0.513689 L-Alanine + 0.000223 S-Adenosyl-L-methionine + 0.295792 L-Arginine + 0.241055 L-Asparagine + 0.241055 L-Aspartate + 54.1248 ATP + 0.005205 Calcium + 0.005205 Chloride + 0.000576 Coenzyme A + 0.0001 Co2+ + 0.133508 CTP + 0.000709 Copper + 0.09158 L-Cysteine + 0.026166 DATP + 0.027017 DCTP + 0.027017 DGTP + 0.026166 DTTP + 0.000223 Flavin adenine dinucleotide oxidized + 0.006715 Fe2+ + 0.007808 Iron (Fe3+) + 0.26316 L-Glutamine + 0.26316 L-Glutamate + 0.612638 Glycine + 0.215096 GTP + 48.6015 H2O + 0.094738 L-Histidine + 0.290529 L-Isoleucine + 0.195193 Potassium + 0.450531 L-Leucine + 0.343161 L-Lysine + 0.153686 L-Methionine + 0.008675 Magnesium + 0.000223 5,10-Methylenetetrahydrofolate + 0.000691 Manganese + 0.0001 Menaquinol 8 + 0.001831 Nicotinamide adenine dinucleotide + 0.000447 Nicotinamide adenine dinucleotide phosphate + 0.185265 L-Phenylalanine + 0.221055 L-Proline + 0.000223 Pyridoxal 5'-phosphate + 0.000223 Riboflavin C17H20N4O6 + 0.215792 L-Serine + 0.004338 Sulfate + 0.000223 5,6,7,8-Tetrahydrofolate + 0.000223 Thiamine diphosphate + 0.253687 L-Threonine + 0.056843 L-Tryptophan + 0.137896 L-Tyrosine + 0.1 Undecaprenyl-diphospho-N-acetylmuramoyl-(N-acetylglucosamine)-L-ala-D-glu-meso-2,6-diaminopimeloyl-D-ala-D-ala + 0.144104 UTP + 0.423162 L-Valine + 0.000341 Zinc => 53.95 ADP + 53.95 H+ + 53.9457 Phosphate + 0.773903 Diphosphate